One subsystem of bin53.mdl (vicru93/Community-scale-metabolic-modelling-in-AD), a genome-scale metabolic model of an organism or community that the file does not name: 3 reactions and 3 genes.
The model file names no subsystems; reactions are grouped by the subsystem or pathway that their identifiers have in BiGG, VMH, KEGG or MetaCyc, so a group may be only a fragment of its pathway.

1. alanine racemase, EC 5.1.1.1
   L-Alanine ⇌ D-Alanine  (cytosol)
   Genes: bin53.fa_assembly.RAST.CDS.1328

2. D-AlanineD-Alanine ligase (ADP-forming), EC 6.3.2.4
   ATP + 2 D-Alanine → ADP + Phosphate + H+ + Ala-Ala  (cytosol)
   Genes: bin53.fa_assembly.RAST.CDS.1770 and bin53.fa_assembly.RAST.CDS.1770_mRNA

3. pyruvate reversible transport via proton symport
   Pyruvate [extracellular space] + H+ [extracellular space] ⇌ Pyruvate [cytosol] + H+ [cytosol]

Subsystem: D-Alanine metabolism